AGORA2 Bacillus mojavensis RO H 1: Pentose phosphate pathway
Organism: Bacillus mojavensis RO H 1
26 reactions and 34 genes.

reaction | equation | compartment | EC | gene rule | PMID
DRBK: Deoxyribokinase | ATP + 2-deoxy-D-ribose -> 2-deoxy-D-ribose 5-phosphate(2-) + ADP + H+ | cytosol | 2.7.1.15 | g.206745.CDS.180 | -
DRPAr: 2-Deoxy-D-ribose-5-phosphate acetaldehyde-lyase | 2-deoxy-D-ribose 5-phosphate(2-) <-> Acetaldehyde + Glyceraldehyde 3-phosphate | cytosol | 4.1.2.4 | g.206745.CDS.2346 | -
EDA_R: 2-dehydro-3-deoxy-D-gluconate-6-phosphate | 2-Dehydro-3-deoxy-D-gluconate 6-phosphate <-> Glyceraldehyde 3-phosphate + Pyruvate | cytosol | 4.1.2.14 | 1051501.3.peg.3564 | -
TALA: Transaldolase | Glyceraldehyde 3-phosphate + Sedoheptulose 7-phosphate <-> D-Erythrose 4-phosphate + D-Fructose 6-phosphate | cytosol | 2.2.1.2 | 1051501.3.peg.820 | -
FBA3: Sedoheptulose 1,7-bisphosphate D-glyceraldehyde-3-phosphate-lyase | Sedoheptulose 1,7-bisphosphate <-> Dihydroxyacetone phosphate + D-Erythrose 4-phosphate | cytosol | 4.1.2.13 | g.206745.CDS.2785 | -
TKT2: Transketolase | D-Erythrose 4-phosphate + D-xylulose 5-phosphate(2-) <-> D-Fructose 6-phosphate + Glyceraldehyde 3-phosphate | cytosol | 2.2.1.1 | 1051501.3.peg.3258 or 1051501.3.peg.3259 or 1051501.3.peg.3260 | -
TKT1: Transketolase | alpha-D-Ribose 5-phosphate + D-xylulose 5-phosphate(2-) <-> Glyceraldehyde 3-phosphate + Sedoheptulose 7-phosphate | cytosol | 2.2.1.1 | 1051501.3.peg.3258 or 1051501.3.peg.3259 or 1051501.3.peg.3260 | -
PFK_3: ATPSedoheptulose 7-phosphate 1-phosphotransferase | ATP + Sedoheptulose 7-phosphate -> ADP + H+ + Sedoheptulose 1,7-bisphosphate | cytosol | 2.7.1.11 | g.206745.CDS.3629 or (g.206745.CDS.644 or g.206745.CDS.813) | -
r0570: 2-Deoxy-D-Ribose 1-Phosphate 1, 5-Phosphomutase Ec:5.4.2.7 | 2-Deoxy-D-ribose 1-phosphate <-> 2-deoxy-D-ribose 5-phosphate(2-) | cytosol | 5.4.2.7 | g.206745.CDS.2779 or g.206745.CDS.2978 | -
G6PBDH: beta-D-Glucose-6-phosphateNADP+ 1-oxoreductase | beta-D-glucose 6-phosphate + NADP+ <-> 6-phospho-D-glucono-1,5-lactone + H+ + NADPH | cytosol | 1.1.1.49 | 1051501.3.peg.3758 | -
PGL: 6-Phosphogluconolactonase | 6-phospho-D-glucono-1,5-lactone + H2O -> 6-Phospho-D-gluconate + H+ | cytosol | 3.1.1.31 | 1051501.3.peg.2687 | -
GND: Phosphogluconate Dehydrogenase | 6-Phospho-D-gluconate + NADP+ -> CO2 + NADPH + D-ribulose 5-phosphate(2-) | cytosol | 1.1.1.351, 1.1.1.44 | 1051501.3.peg.1156 or 1051501.3.peg.3760 or 1051501.3.peg.3975 | -
RPE: Ribulose 5-Phosphate 3-Epimerase | D-ribulose 5-phosphate(2-) <-> D-xylulose 5-phosphate(2-) | cytosol | 5.1.3.1 | (g.206745.CDS.2228 or g.206745.CDS.1336) or g.206745.CDS.2418 | -
RPI: Ribose-5-Phosphate Isomerase | alpha-D-Ribose 5-phosphate <-> D-ribulose 5-phosphate(2-) | cytosol | 5.3.1.6 | 1051501.3.peg.800 | -
GND2: phosphogluconate dehydrogenase, NAD-dependent | 6-Phospho-D-gluconate + NAD+ -> CO2 + NADH + D-ribulose 5-phosphate(2-) | cytosol | - | g.206745.CDS.3803 or g.206745.CDS.2693 or g.206745.CDS.1819 | -
G6PDH2: glucose 6-phosphate dehydrogenase | D-Glucose 6-phosphate + NADP+ -> 6-phospho-D-glucono-1,5-lactone + H+ + NADPH | cytosol | - | 1051501.3.peg.3758 | -
GNOX: beta-D-Glucose:NAD+ 1-oxoreductase | beta D-glucose + NAD+ <-> Gluconolactone + H+ + NADH | cytosol | 1.1.1.47 | 1051501.3.peg.1564 or 1051501.3.peg.1692 | -
G15LACH: D-Glucono-1,5-lactone lactonohydrolase | Gluconolactone + H2O <-> D-gluconate + H+ | cytosol | 3.1.1.17 | 1051501.3.peg.377 | -
GNK: gluconokinase | ATP + D-gluconate -> 6-Phospho-D-gluconate + ADP + H+ | cytosol | 2.7.1.12 | g.206745.CDS.1940 or g.206745.CDS.1940 | -
GNOXy: beta-D-Glucose:NADP+ 1-oxoreductase | beta D-glucose + NADP+ <-> Gluconolactone + H+ + NADPH | cytosol | 1.1.1.47 | 1051501.3.peg.1564 or 1051501.3.peg.1692 | -
PPM: Phosphopentomutase | alpha-D-Ribose 1-phosphate <-> alpha-D-Ribose 5-phosphate | cytosol | 5.4.2.-, 5.4.2.2, 5.4.2.7 | g.206745.CDS.2779 or g.206745.CDS.533 or g.206745.CDS.2978 | -
PRPPS: Phosphoribosylpyrophosphate Synthetase | ATP + alpha-D-Ribose 5-phosphate <-> AMP + H+ + 5-Phospho-alpha-D-ribose 1-diphosphate | cytosol | 2.7.6.1 | g.206745.CDS.333 | -
RBK: Ribokinase | ATP + D-ribose -> ADP + H+ + alpha-D-Ribose 5-phosphate | cytosol | 2.7.1.15 | g.206745.CDS.180 | -
RBK_D: D-Ribulokinase | ATP + D-ribulose -> ADP + H+ + D-ribulose 5-phosphate(2-) | cytosol | 2.7.1.47 | g.206745.CDS.3732 or g.206745.CDS.2458 | -
RBK_L1: L-ribulokinase (L-ribulose) | ATP + L-Ribulose -> ADP + H+ + L-Ribulose 5-phosphate | cytosol | 2.7.1.16 | g.206745.CDS.3732 | -
XYLK: Xylulokinase | ATP + D-xylulose -> ADP + H+ + D-xylulose 5-phosphate(2-) | cytosol | 2.7.1.17 | g.206745.CDS.2701 | -